Lipoic acid metabolism - Actinobacillus suis H91-0380
KEGG pathway asi00785
Organism: Actinobacillus suis H91-0380 (Prokaryotes > Bacteria > other Gammaproteobacteria > Actinobacillus)
Genes are placed on KEGG's reference pathway by orthology. The organism may not use every step.
Class: Metabolism > Metabolism of cofactors and vitamins

Pyruvate oxidation, pyruvate => acetyl-CoA (module M00307, complete in this genome):
1. Pyruvate + Thiamin diphosphate => 2-(alpha-Hydroxyethyl)thiamine diphosphate. Pyruvate + Thiamin diphosphate <=> 2-(alpha-Hydroxyethyl)thiamine diphosphate + CO2 (R00014, EC 1.2.4.1). Catalysed by pyruvate dehydrogenase E1 component: aceE (ASU2_03105).
2. 2-(alpha-Hydroxyethyl)thiamine diphosphate + Enzyme N6-(lipoyl)lysine <=> [Dihydrolipoyllysine-residue acetyltransferase] S-acetyldihydrolipoyllysine + Thiamin diphosphate (R03270, EC 1.2.4.1). Catalysed by pyruvate dehydrogenase E1 component: aceE.
3. [Dihydrolipoyllysine-residue acetyltransferase] S-acetyldihydrolipoyllysine => Acetyl-CoA + Enzyme N6-(dihydrolipoyl)lysine. Acetyl-CoA + Enzyme N6-(dihydrolipoyl)lysine <=> CoA + [Dihydrolipoyllysine-residue acetyltransferase] S-acetyldihydrolipoyllysine (R02569, EC 2.3.1.12). Catalysed by pyruvate dehydrogenase E2 component (dihydrolipoyllysine-residue acetyltransferase): aceF (ASU2_03110).
* Alternative to steps 1-3: Pyruvate => Acetyl-CoA. Pyruvate + CoA + NAD+ <=> Acetyl-CoA + CO2 + NADH + H+ (R00209, EC 1.2.1.104). Catalysed by pyruvate dehydrogenase E1 component: aceE; dihydrolipoyl dehydrogenase: ASU2_03115; pyruvate dehydrogenase E2 component (dihydrolipoyllysine-residue acetyltransferase): aceF.
4. Enzyme N6-(dihydrolipoyl)lysine <=> Enzyme N6-(lipoyl)lysine. Enzyme N6-(dihydrolipoyl)lysine + NAD+ <=> Enzyme N6-(lipoyl)lysine + NADH + H+ (R07618, EC 1.8.1.4). Catalysed by dihydrolipoyl dehydrogenase: ASU2_03115.

Lipoic acid biosynthesis, plants and bacteria, octanoyl-ACP => dihydrolipoyl-E2/H (module M00881, complete in this genome):
1. Octanoyl-[acp] => [Lipoyl-carrier protein E2]-N6-octanoyl-L-lysine. Octanoyl-[acp] + Lipoyl-carrier protein E2 <=> [Lipoyl-carrier protein E2]-N6-octanoyl-L-lysine + Acyl-carrier protein (R12427, EC 2.3.1.181). Catalysed by lipoyl(octanoyl) transferase: ASU2_09160.
2. [Lipoyl-carrier protein E2]-N6-octanoyl-L-lysine => Enzyme N6-(dihydrolipoyl)lysine. [Lipoyl-carrier protein E2]-N6-octanoyl-L-lysine + [Fe-S] cluster scaffold protein carrying a [4Fe-4S]2+ cluster + 2 S-Adenosyl-L-methionine + 2 Reduced [2Fe-2S] ferredoxin + 8 H+ <=> Enzyme N6-(dihydrolipoyl)lysine + [Fe-S] cluster scaffold protein + 2 Hydrogen sulfide + 4 Fe2+ + 2 L-Methionine + 2 5'-Deoxyadenosine + 2 Oxidized [2Fe-2S] ferredoxin (R12423, EC 2.8.1.8). Catalysed by lipoyl synthase: ASU2_09155.
3. From the substrate of step 1: Octanoyl-[acp] => [Glycine cleavage system H]-N6-octanoyl-L-lysine. Octanoyl-[acp] + Glycine cleavage system H <=> [Glycine cleavage system H]-N6-octanoyl-L-lysine + Acyl-carrier protein (R12428, EC 2.3.1.181). Catalysed by lipoyl(octanoyl) transferase: ASU2_09160.
4. [Glycine cleavage system H]-N6-octanoyl-L-lysine => Dihydrolipoylprotein. [Glycine cleavage system H]-N6-octanoyl-L-lysine + [Fe-S] cluster scaffold protein carrying a [4Fe-4S]2+ cluster + 2 S-Adenosyl-L-methionine + 2 Reduced [2Fe-2S] ferredoxin + 8 H+ <=> Dihydrolipoylprotein + [Fe-S] cluster scaffold protein + 2 Hydrogen sulfide + 4 Fe2+ + 2 L-Methionine + 2 5'-Deoxyadenosine + 2 Oxidized [2Fe-2S] ferredoxin (R12424, EC 2.8.1.8). Catalysed by lipoyl synthase: ASU2_09155.

Further reactions:
* Dihydrolipoylprotein <=> Lipoylprotein. Dihydrolipoylprotein + NAD+ <=> Lipoylprotein + NADH + H+ (R03815, EC 1.8.1.4). Catalysed by dihydrolipoyl dehydrogenase: ASU2_03115.
* 2-Oxoglutarate + Thiamin diphosphate => 3-Carboxy-1-hydroxypropyl-ThPP. 2-Oxoglutarate + Thiamin diphosphate <=> 3-Carboxy-1-hydroxypropyl-ThPP + CO2 (R00621, EC 1.2.4.2). Catalysed by 2-oxoglutarate dehydrogenase E1 component: sucA (ASU2_02980).
* 3-Carboxy-1-hydroxypropyl-ThPP + Enzyme N6-(lipoyl)lysine <=> [Dihydrolipoyllysine-residue succinyltransferase] S-succinyldihydrolipoyllysine + Thiamin diphosphate (R03316, EC 1.2.4.2). Catalysed by 2-oxoglutarate dehydrogenase E1 component: sucA.
* [Dihydrolipoyllysine-residue succinyltransferase] S-glutaryldihydrolipoyllysine => Enzyme N6-(dihydrolipoyl)lysine + Glutaryl-CoA. Glutaryl-CoA + Enzyme N6-(dihydrolipoyl)lysine <=> CoA + [Dihydrolipoyllysine-residue succinyltransferase] S-glutaryldihydrolipoyllysine (R02571, EC 2.3.1.61). Catalysed by 2-oxoglutarate dehydrogenase E2 component (dihydrolipoamide succinyltransferase): ASU2_02975.
* [Dihydrolipoyllysine-residue succinyltransferase] S-succinyldihydrolipoyllysine => Succinyl-CoA + Enzyme N6-(dihydrolipoyl)lysine. Succinyl-CoA + Enzyme N6-(dihydrolipoyl)lysine <=> CoA + [Dihydrolipoyllysine-residue succinyltransferase] S-succinyldihydrolipoyllysine (R02570, EC 2.3.1.61). Catalysed by 2-oxoglutarate dehydrogenase E2 component (dihydrolipoamide succinyltransferase): ASU2_02975.

Modules complete in this genome:
* Pyruvate oxidation, pyruvate => acetyl-CoA (M00307)
* Lipoic acid biosynthesis, plants and bacteria, octanoyl-ACP => dihydrolipoyl-E2/H (M00881)
